170 (SBRG/bigg_models): Alternate Carbon Metabolism
Organism: an organism or community that the file does not name
199 reactions and 179 genes.

reaction | equation | compartment | EC | gene rule | PMID
3-hydroxycinnamate hydroxylase | H+ + Nicotinamide adenine dinucleotide - reduced + 3-hydroxycinnamic acid + O2 => Nicotinamide adenine dinucleotide + H2O + 2,3-dihydroxicinnamic acid | cytosol | 1.14.13.127 | Y75_p0336 | -
2,3-dihydroxycinnamate 1,2-dioxygenase | 2,3-dihydroxicinnamic acid + O2 => H+ + 2-hydroxy-6-ketononatrienedioate | cytosol | 1.13.11.16 | Y75_p0337 | -
2-hydroxy-6-ketononotrienedioate hydrolase | H2O + 2-hydroxy-6-ketononatrienedioate => H+ + 2-Oxopent-4-enoate + Fumarate | cytosol | 3.7.1.14 | Y75_p0338 | -
2-oxopent-4-enoate hydratase | 2-Oxopent-4-enoate + H2O => 4-Hydroxy-2-oxopentanoate | cytosol | 4.2.1.80 | Y75_p0339 | -
4-hydroxy-2-oxopentanoate aldolase | 4-Hydroxy-2-oxopentanoate => Pyruvate + Acetaldehyde | cytosol | 4.1.2, 4.1.2.n4, 4.1.3.39 | Y75_p0341 | -
Aldehyde dehydrogenase (acetaldehyde, NAD) | Nicotinamide adenine dinucleotide + H2O + Acetaldehyde => 2 H+ + Nicotinamide adenine dinucleotide - reduced + Acetate | cytosol | 1.2.1.3, 1.2.1.5 | Y75_p1275 | -
Aldehyde dehydrogenase (acetaldehyde, NADP) | Acetaldehyde + H2O + Nicotinamide adenine dinucleotide phosphate => 2 H+ + Acetate + Nicotinamide adenine dinucleotide phosphate - reduced | cytosol | 1.2.1.-, 1.2.1.4, 1.2.1.5 | Y75_p3587 | -
2-dehydro-3-deoxy-6-phosphogalactonate aldolase | 2-Dehydro-3-deoxy-D-galactonate 6-phosphate <=> Glyceraldehyde 3-phosphate + Pyruvate | cytosol | 4.1.2.21, 4.1.2.55 | Y75_p3480 | -
Tagatose-bisphosphate aldolase | D-Tagatose 1,6-biphosphate <=> Dihydroxyacetone phosphate + Glyceraldehyde 3-phosphate | cytosol | 4.1.2.40 | (Y75_p3054 and Y75_p3059) or (Y75_p2057 and Y75_p2058) | -
L-fuculose 1-phosphate aldolase | L-Fuculose 1-phosphate <=> L-Lactaldehyde + Dihydroxyacetone phosphate | cytosol | 4.1.2.17 | Y75_p2676 or Y75_p2737 | -
Glycerol-3-phosphate dehydrogenase (NADP) | Glycerol 3-phosphate + Nicotinamide adenine dinucleotide phosphate <=> Dihydroxyacetone phosphate + Nicotinamide adenine dinucleotide phosphate - reduced + H+ | cytosol | 1.1.1.94 | Y75_p3566 | -
Rhamnulose-1-phosphate aldolase | L-Rhamnulose 1-phosphate <=> Dihydroxyacetone phosphate + L-Lactaldehyde | cytosol | 4.1.2.19 | Y75_p3284 | -
Lactaldehyde dehydrogenase | L-Lactaldehyde + Nicotinamide adenine dinucleotide + H2O => 2 H+ + Nicotinamide adenine dinucleotide - reduced + L-Lactate | cytosol | 1.2.1.22 | Y75_p1391 | -
Lacaldehyde reductase (S-propane-1,2-diol forming) | L-Lactaldehyde + H+ + Nicotinamide adenine dinucleotide - reduced <=> Nicotinamide adenine dinucleotide + (S)-Propane-1,2-diol | cytosol | 1.1.1.77 | Y75_p2736 | -
Methylisocitrate lyase | methylisocitrate <=> Pyruvate + Succinate | cytosol | 4.1.3.30 | Y75_p0321 | -
Propanoyl-CoA: succinate CoA-transferase | Propanoyl-CoA + Succinate => Propionate (n-C3:0) + Succinyl-CoA | cytosol | 2.8.3.1 | Y75_p2851 | -
Acetate-CoA ligase (ADP-forming) | Propionate (n-C3:0) + Coenzyme A + ATP => ADP + Propanoyl-CoA + Phosphate | cytosol | 6.2.1.13 | Y75_p3956 | -
2-methylcitrate synthase | Oxaloacetate + Propanoyl-CoA + H2O => H+ + 2-Methylcitrate + Coenzyme A | cytosol | 2.3.3.5 | Y75_p0322 | -
2-methylcitrate dehydratase | 2-Methylcitrate => H2O + cis-2-Methylaconitate | cytosol | 4.2.1.79 | Y75_p0323 | -
2-methylisocitrate dehydratase | H2O + cis-2-Methylaconitate <=> methylisocitrate | cytosol | 4.2.1.99 | Y75_p0115 | -
Phosphate acetyltransferase | Propanoyl-CoA + Phosphate => Coenzyme A + Propanoyl phosphate | cytosol | 2.3.1.222, 2.3.1.8 | Y75_p2263 | -
Propionate kinase | ADP + Propanoyl phosphate <=> Propionate (n-C3:0) + ATP | cytosol | 2.7.2.15 | Y75_p3039 | -
Methylmalonyl-CoA mutase | Succinyl-CoA => (S)-Methylmalonyl-CoA | cytosol | - | Y75_p2848 | -
Methylmalonyl-CoA decarboxylase | H+ + (S)-Methylmalonyl-CoA => Propanoyl-CoA + CO2 | cytosol | 4.1.1.41, 4.1.1.9 | Y75_p2850 | -
Methylmalonyl-CoA mutase | Succinyl-CoA => R Methylmalonyl CoA | cytosol | 5.4.99.2 | Y75_p2848 | -
3-(3-hydroxy-phenyl)propionate hydroxylase | H+ + Nicotinamide adenine dinucleotide - reduced + O2 + 3-(3-hydroxy-phenyl)propionate => 3-(2,3-Dihydroxyphenyl)propanoate + H2O + Nicotinamide adenine dinucleotide | cytosol | 1.14.13.127 | Y75_p0336 | -
2,3-dihydroxypheylpropionate 1,2-dioxygenase | 3-(2,3-Dihydroxyphenyl)propanoate + O2 => 2-Hydroxy-6-oxonona-2,4-diene-1,9-dioate + H+ | cytosol | 1.13.11.16 | Y75_p0337 | -
2-hydroxy-6-ketonona-2,4-dienedioic acid hydrolase | H2O + 2-Hydroxy-6-oxonona-2,4-diene-1,9-dioate => H+ + 2-Oxopent-4-enoate + Succinate | cytosol | 3.7.1.14 | Y75_p0338 | -
Arabinose-5-phosphate isomerase | D-Ribulose 5-phosphate <=> D-Arabinose 5-phosphate | cytosol | 5.3.1.13 | Y75_p3117 or Y75_p2646 | -
Alpha-amylase | 1,4-alpha-D-glucan => Maltohexaose | cytosol | - | Y75_p1898 | -
Amylomaltase (maltohexaose) | Maltose + Maltohexaose => Maltoheptaose + D-Glucose | cytosol | 2.4.1.25 | Y75_p3760 | -
D-glucose O-acetyltransferase | D-Glucose + Acetyl-CoA <=> Coenzyme A + 6-Acetyl-D-glucose | cytosol | 2.3.1.79 | Y75_p0446 | -
Xylose isomerase | D-Glucose <=> D-Fructose | cytosol | 5.3.1.5 | Y75_p3610 | -
Hexokinase (D-fructose:ATP) | D-Fructose + ATP => H+ + ADP + D-Fructose 6-phosphate | cytosol | 2.7.1.1, 2.7.1.4 | Y75_p0383 | -
Allulose 6-phosphate epimerase | Allulose 6-phosphate <=> D-Fructose 6-phosphate | cytosol | 5.1.3, 5.1.3.- | Y75_p3973 | -
D-fructose 6-phosphate phosphatase | D-Fructose 6-phosphate + H2O => Phosphate + D-Fructose | cytosol | - | Y75_p0795 | -
Mannitol-1-phosphate 5-dehydrogenase | D-Mannitol 1-phosphate + Nicotinamide adenine dinucleotide <=> H+ + Nicotinamide adenine dinucleotide - reduced + D-Fructose 6-phosphate | cytosol | 1.1.1.17 | Y75_p3575 | -
Mannose-6-phosphate isomerase | D-Mannose 6-phosphate <=> D-Fructose 6-phosphate | cytosol | 5.3.1.8 | Y75_p1589 | -
Sorbitol-6-phosphate dehydrogenase | Nicotinamide adenine dinucleotide + D-Sorbitol 6-phosphate <=> H+ + Nicotinamide adenine dinucleotide - reduced + D-Fructose 6-phosphate | cytosol | 1.1.1.140 | Y75_p2643 | -
Maltodextrin glucosidase (maltoheptaose) | H2O + Maltoheptaose => Maltohexaose + D-Glucose | cytosol | 3.2.1.20 | Y75_p0391 | -
Maltodextrin glucosidase (maltohexaose) | Maltohexaose + H2O => D-Glucose + Maltopentaose | cytosol | 3.2.1.20 | Y75_p0391 | -
Amylomaltase (maltopentaose) | Maltose + Maltopentaose => D-Glucose + Maltohexaose | cytosol | 2.4.1.25 | Y75_p3760 | -
Maltodextrin phosphorylase (maltohexaose) | Maltohexaose + Phosphate <=> Maltopentaose + D-Glucose 1-phosphate | cytosol | 2.4.1.1 | Y75_p3759 | -
Maltodextrin phosphorylase (maltopentaose) | Maltopentaose + Phosphate <=> Maltotetraose + D-Glucose 1-phosphate | cytosol | 2.4.1.1 | Y75_p3759 | -
Maltodextrin phosphorylase (maltoheptaose) | Maltoheptaose + Phosphate <=> Maltohexaose + D-Glucose 1-phosphate | cytosol | 2.4.1.1 | Y75_p3759 | -
Phosphoglucomutase | D-Glucose 1-phosphate <=> D-Glucose 6-phosphate | cytosol | 5.4.2.2, 5.4.2.5, 5.4.2.8 | Y75_p2633 or Y75_p0667 | -
Fructoselysine phosphate deglycase | H2O + fructoselysine Phosphate <=> D-Glucose 6-phosphate + L-Lysine | cytosol | - | Y75_p3804 | -
Alpha,alpha-trehalose-phosphate synthase (UDP-forming) | UDPglucose + D-Glucose 6-phosphate => H+ + alpha,alpha'-Trehalose 6-phosphate + UDP | cytosol | 2.4.1.15 | Y75_p1871 | -
Trehalose-6-phosphate hydrolase | H2O + alpha,alpha'-Trehalose 6-phosphate => D-Glucose 6-phosphate + D-Glucose | cytosol | 3.2.1.122, 3.2.1.93 | Y75_p4124 | -
Trehalose-phosphatase | alpha,alpha'-Trehalose 6-phosphate + H2O => Phosphate + Trehalose | cytosol | 3.1.3.12 | Y75_p1872 | -
Alpha,alpha-trehalase | H2O + Trehalose => 2 D-Glucose | cytosol | 3.2.1.28 | Y75_p3658 | -
UDPglucose--hexose-1-phosphate uridylyltransferase | UDPglucose + alpha-D-Galactose 1-phosphate <=> UDPgalactose + D-Glucose 1-phosphate | cytosol | 2.7.7.12 | Y75_p0731 | -
UDPglucose 4-epimerase | UDPglucose <=> UDPgalactose | cytosol | 5.1.3.2 | Y75_p0732 | -
Amylomaltase (maltotetraose) | Maltotetraose + Maltose => Maltopentaose + D-Glucose | cytosol | 2.4.1.25 | Y75_p3760 | -
Maltodextrin glucosidase (maltopentaose) | H2O + Maltopentaose => Maltotetraose + D-Glucose | cytosol | 3.2.1.20, 3.2.1.74 | Y75_p0391 | -
Maltodextrin glucosidase (maltotetraose) | H2O + Maltotetraose => Maltotriose + D-Glucose | cytosol | - | Y75_p0391 | -
Amylomaltase (maltotriose) | Maltotriose + Maltose => D-Glucose + Maltotetraose | cytosol | 2.4.1.25 | Y75_p3760 | -
Maltodextrin glucosidase (maltotriose) | Maltotriose + H2O => Maltose + D-Glucose | cytosol | 3.2.1.20 | Y75_p0391 | -
Maltose O-acetyltransferase | Maltose + Acetyl-CoA <=> Coenzyme A + Acetyl-maltose | cytosol | 2.3.1.79 | Y75_p0446 | -
Alpha-amylase (periplasm) | 1,4-alpha-D-glucan => Maltohexaose | periplasm | - | Y75_p3604 | -
Arbutin 6-phosphate glucohydrolase | H2O + Arbutin 6-phosphate => D-Glucose 6-phosphate + Hydroquinone | cytosol | 3.2.1.86 | Y75_p2833 | -
N-acetylmuramate 6-phosphate hydrolase | N-acetylmuramate 6-phosphate + H2O => N-Acetyl-D-glucosamine 6-phosphate + D-Lactate | cytosol | 4.2.1.126 | Y75_p2389 | -
N-acetylglucosamine-6-phosphate deacetylase | N-Acetyl-D-glucosamine 6-phosphate + H2O => Acetate + D-Glucosamine 6-phosphate | cytosol | 3.5.1.25 | Y75_p0656 | -
Glucosamine-6-phosphate deaminase | D-Glucosamine 6-phosphate + H2O => Ammonium + D-Fructose 6-phosphate | cytosol | 3.5.99.6 | Y75_p0657 | -
N-acetylmannosamine 6-phosphate epimerase | N-Acetyl-D-mannosamine 6-phosphate <=> N-Acetyl-D-glucosamine 6-phosphate | cytosol | 5.1.3.9 | Y75_p3143 | -
N-Acetylneuraminate lyase | N-Acetylneuraminate => Pyruvate + N-Acetyl-D-mannosamine | cytosol | 4.1.3.3 | Y75_p3145 | -
N-acetyl-D-mannosamine kinase | N-Acetyl-D-mannosamine + ATP => H+ + N-Acetyl-D-mannosamine 6-phosphate + ADP | cytosol | 2.7.1.60 | Y75_p3142 | -
Adenosine hydrolase | Adenosine + H2O => Adenine + D-Ribose | cytosol | 3.2.2.1, 3.2.2.7, 3.2.2.8 | Y75_p0030 | -
Ribokinase | D-Ribose + ATP => H+ + ADP + alpha-D-Ribose 5-phosphate | cytosol | 2.7.1.15 | Y75_p3415 | -
Phosphopentomutase | alpha-D-Ribose 1-phosphate <=> alpha-D-Ribose 5-phosphate | cytosol | 5.4.2, 5.4.2.2, 5.4.2.7 | Y75_p3796 or Y75_p4267 | -
Ribose 5-phosphate phosphatase | H2O + alpha-D-Ribose 5-phosphate => D-Ribose + Phosphate | cytosol | - | Y75_p0795 | -
Alcohol dehydrogenase (glycerol) | H+ + Nicotinamide adenine dinucleotide - reduced + D-Glyceraldehyde <=> Glycerol + Nicotinamide adenine dinucleotide | cytosol | 1.1.1.21, 1.1.1.72 | Y75_p0345 | -
Glycerol dehydrogenase | Glycerol + Nicotinamide adenine dinucleotide => H+ + Nicotinamide adenine dinucleotide - reduced + Dihydroxyacetone | cytosol | 1.1.1.6 | Y75_p3242 | -
Dihydroxyacetone phosphotransferase | Phosphoenolpyruvate + Dihydroxyacetone => Pyruvate + Dihydroxyacetone phosphate | cytosol | 2.7.1.121 | Y75_p1172 and Y75_p1171 and Y75_p1170 and Y75_p2376 and Y75_p2377 | -
Glycerol kinase | Glycerol + ATP => H+ + ADP + Glycerol 3-phosphate | cytosol | 2.7.1.30 | Y75_p3261 | -
Glycerol-3-phosphatase | H2O + Glycerol 3-phosphate => Glycerol + Phosphate | cytosol | 3.1.3.2, 3.1.3.21 | Y75_p0795 | -
Aldehyde dehydrogenase (phenylacetaldehyde, NAD) | Nicotinamide adenine dinucleotide + Phenylacetaldehyde + H2O <=> Phenylacetic acid + Nicotinamide adenine dinucleotide - reduced + 2 H+ | cytosol | 1.2.1.39, 1.2.1.5 | Y75_p1362 | -
Phenylacetate-CoA ligase | Phenylacetic acid + Coenzyme A + ATP => Diphosphate + Phenylacetyl-CoA + AMP | cytosol | 6.2.1.30 | Y75_p1375 | -
Ring 1,2-phenylacetyl-CoA epoxidase (NADPH) | H+ + Nicotinamide adenine dinucleotide phosphate - reduced + Phenylacetyl-CoA + O2 => Ring 1,2-epoxyphenylacetyl-CoA + H2O + Nicotinamide adenine dinucleotide phosphate | cytosol | - | Y75_p1365 and Y75_p1366 and Y75_p1367 and Y75_p1368 and Y75_p1369 | -
Ring 1,2-epoxyphenylacetyl-CoA isomerase (oxepin-CoA forming) | Ring 1,2-epoxyphenylacetyl-CoA <=> 2-oxepin-2(3H)-ylideneacetyl-CoA | cytosol | - | Y75_p1371 | -
Oxepin-CoA hydrolase/ 3-oxo-5,6-dehydrosuberyl-CoA semialdehyde dehydrogenase (NADP+) | 2-oxepin-2(3H)-ylideneacetyl-CoA + 2 H2O + Nicotinamide adenine dinucleotide phosphate => 2 H+ + 3-oxo-5,6-dehydrosuberyl-CoA + Nicotinamide adenine dinucleotide phosphate - reduced | cytosol | - | Y75_p1364 | -
3-oxo-5,6-dehydrosuberyl-CoA thiolase | 3-oxo-5,6-dehydrosuberyl-CoA + Coenzyme A => 2,3-dehydroadipyl-CoA + Acetyl-CoA | cytosol | 2.3.1.223 | Y75_p1371 and Y75_p1374 | -
2,3-dehydroadipyl-CoA hydratase | H2O + 2,3-dehydroadipyl-CoA <=> (3S)-3-Hydroxyadipyl-CoA | cytosol | 4.2.1.17 | Y75_p1370 | -
3-hydroxyadipyl-CoA dehydrogenase (NAD+) | Nicotinamide adenine dinucleotide + (3S)-3-Hydroxyadipyl-CoA <=> H+ + Nicotinamide adenine dinucleotide - reduced + 3-Oxoadipyl-CoA | cytosol | 1.1.1.157, 1.1.1.35 | Y75_p1372 | -
3-oxoadipyl-CoA thiolase | Coenzyme A + 3-Oxoadipyl-CoA => Succinyl-CoA + Acetyl-CoA | cytosol | 2.3.1.16, 2.3.1.174 | Y75_p1374 | -
Acetyl-CoA:acetoacetyl-CoA transferase | Acetyl-CoA + Acetoacetate => Acetoacetyl-CoA + Acetate | cytosol | 2.8.3.8, 2.8.3.9 | Y75_p2184 and Y75_p2185 | -
Acetyl-CoA:butyrate-CoA transferase | Acetyl-CoA + Butyrate (n-C4:0) => Butanoyl-CoA + Acetate | cytosol | 2.8.3.8 | Y75_p2184 and Y75_p2185 | -
Acetyl-CoA:hexanoate-CoA transferase | Acetyl-CoA + Hexanoate (n-C6:0) => Hexanoyl-CoA (n-C6:0CoA) + Acetate | cytosol | 2.8.3.8 | Y75_p2184 and Y75_p2185 | -
Aldehyde dehydrogenase (propanal, NADP) | H2O + Nicotinamide adenine dinucleotide phosphate + Propanal => 2 H+ + Nicotinamide adenine dinucleotide phosphate - reduced + Propionate (n-C3:0) | cytosol | - | Y75_p3587 | -
Aldehyde dehydrogenase (butanal, NAD) | Nicotinamide adenine dinucleotide + H2O + Butanal => Butyrate (n-C4:0) + Nicotinamide adenine dinucleotide - reduced + 2 H+ | cytosol | - | - | -
Allose kinase | ATP + D-Allose => H+ + D-Allose 6-phosphate + ADP | cytosol | 2.7.1.55 | Y75_p3972 | -
Allose 6-phosphate isomerase | D-Allose 6-phosphate <=> Allulose 6-phosphate | cytosol | 5.3.1.6 | Y75_p3978 | -
Allantoate amidohydrolase | 2 H+ + 2 H2O + Allantoate => (-)-Ureidoglycolate + 2 Ammonium + CO2 | cytosol | 3.5.3.9 | Y75_p0502 | -
Ureidoglycolate dehydrogenase | Nicotinamide adenine dinucleotide + (-)-Ureidoglycolate => H+ + Oxalureate + Nicotinamide adenine dinucleotide - reduced | cytosol | 1.1.1.154, 1.1.1.350 | Y75_p0503 | -
Altronate hydrolase | D-Altronate => 2-Dehydro-3-deoxy-D-gluconate + H2O | cytosol | 4.2.1.7 | Y75_p3016 | -
2-dehydro-3-deoxygluconokinase | 2-Dehydro-3-deoxy-D-gluconate + ATP => H+ + ADP + 2-Dehydro-3-deoxy-D-gluconate 6-phosphate | cytosol | 2.7.1.178, 2.7.1.45 | Y75_p3651 | -
L-arabinose isomerase | L-Arabinose <=> L-Ribulose | cytosol | 5.3.1.4, 5.3.1.5 | Y75_p0062 | -
L-ribulokinase (L-ribulose) | ATP + L-Ribulose => H+ + ADP + L-Ribulose 5-phosphate | cytosol | 2.7.1.16 | Y75_p0063 | -
L-ribulose-phosphate 4-epimerase | L-Ribulose 5-phosphate <=> D-Xylulose 5-phosphate | cytosol | 5.1.3.4 | Y75_p4084 or Y75_p3592 or Y75_p0061 | -
L-ascorbate 6-phosphate lactonase | H2O + L-ascorbate-6-phosphate => H+ + 3-keto-L-gulonate-6-phosphate | cytosol | 3.1.1, 3.1.1.- | Y75_p4078 | -
3-keto-L-gulonate 6-phosphate decarboxylase | 3-keto-L-gulonate-6-phosphate + H+ => L-Xylulose 5-phosphate + CO2 | cytosol | 4.1.1.85 | Y75_p4082 or Y75_p3594 | -
L-xylulose 5-phosphate 3-epimerase | L-Xylulose 5-phosphate => L-Ribulose 5-phosphate | cytosol | 5.-.-.-, 5.1.3.22 | Y75_p4083 | -
Cinnamate dioxygenase | H+ + Nicotinamide adenine dinucleotide - reduced + trans-Cinnamate + O2 => cis-3-(3-carboxyethenyl)-3,5-cyclohexadiene-1,2-diol + Nicotinamide adenine dinucleotide | cytosol | 1.14.12.19 | Y75_p2491 and Y75_p2492 and Y75_p2493 and Y75_p2495 | -
2,3-dihydroxycinnamate dehydrogenase | cis-3-(3-carboxyethenyl)-3,5-cyclohexadiene-1,2-diol + Nicotinamide adenine dinucleotide => H+ + Nicotinamide adenine dinucleotide - reduced + 2,3-dihydroxicinnamic acid | cytosol | 1.3.1.87 | Y75_p2494 | -
Cytidine hydrolase | H2O + Cytidine => Cytosine + D-Ribose | cytosol | 3.2.2.3, 3.2.2.8 | Y75_p2124 or Y75_p0641 or Y75_p0030 | -
2,3-diaminopropionate amonnia lyase | 2,3-diaminopropionate + H2O => 2 Ammonium + Pyruvate | cytosol | 4.3.1.15 | Y75_p2804 | -
Diacetylchitobiose-6-phosphate hydrolase | H2O + diacetylchitobiose-6-phosphate => N-Acetyl-D-glucosamine + N-Acetyl-D-glucosamine 6-phosphate | cytosol | - | Y75_p1709 | -
Dihydropteridine reductase | 3 H+ + Nicotinamide adenine dinucleotide phosphate - reduced + 6,7-Dihydropteridine => 5,6,7,8-tetrahydropteridine + Nicotinamide adenine dinucleotide phosphate | cytosol | 1.5.1.34 | Y75_p0565 | - Closed in the default model.
Dihydropteridine reductase (NADH) | 3 H+ + Nicotinamide adenine dinucleotide - reduced + 6,7-Dihydropteridine => 5,6,7,8-tetrahydropteridine + Nicotinamide adenine dinucleotide | cytosol | 1.5.1.34 | Y75_p0565 | - Closed in the default model.
2,5-diketo-D-gluconate reductase | H+ + 2,5-diketo-D-gluconate + Nicotinamide adenine dinucleotide phosphate - reduced => 2-Dehydro-L-gulonate + Nicotinamide adenine dinucleotide phosphate | cytosol | - | Y75_p0198 or Y75_p2939 | -
2-Dehydro-L-gulonate reductase to gluconate (NADH) | H+ + Nicotinamide adenine dinucleotide - reduced + 2-Dehydro-L-gulonate => Nicotinamide adenine dinucleotide + D-Gluconate | cytosol | - | Y75_p3624 | -
5-dehydro-D-gluconate reductase | H+ + 5-Dehydro-D-gluconate + Nicotinamide adenine dinucleotide phosphate - reduced <=> D-Gluconate + Nicotinamide adenine dinucleotide phosphate | cytosol | 1.1.1, 1.1.1.69 | Y75_p4149 | -
Gluconokinase | D-Gluconate + ATP => H+ + ADP + 6-Phospho-D-gluconate | cytosol | 2.7.1.12 | Y75_p4151 or Y75_p3741 | -
2-Dehydro-L-gulonate reductase to gluconate (NADPH) | H+ + 2-Dehydro-L-gulonate + Nicotinamide adenine dinucleotide phosphate - reduced => D-Gluconate + Nicotinamide adenine dinucleotide phosphate | cytosol | - | Y75_p3624 | -
2-dehydro-L-gulonate reductase (NADH) | H+ + 2-Dehydro-L-gulonate + Nicotinamide adenine dinucleotide - reduced => Nicotinamide adenine dinucleotide + L-Idonate | cytosol | - | Y75_p3624 | -
L-idonate 5-dehydrogenase | H+ + 5-Dehydro-D-gluconate + Nicotinamide adenine dinucleotide - reduced <=> Nicotinamide adenine dinucleotide + L-Idonate | cytosol | 1.1.1.264, 1.1.1.366 | Y75_p4150 | -
2-dehydro-L-gulonate reductase (NADPH) | 2-Dehydro-L-gulonate + Nicotinamide adenine dinucleotide phosphate - reduced + H+ => L-Idonate + Nicotinamide adenine dinucleotide phosphate | cytosol | - | Y75_p3624 | -
2,5-diketo-D-gluconate reductase (NADH) | H+ + Nicotinamide adenine dinucleotide - reduced + 2,5-diketo-D-gluconate => Nicotinamide adenine dinucleotide + 5-Dehydro-D-gluconate | cytosol | - | Y75_p3624 | -
L-indonate 5-dehydrogenase (NADP) | H+ + 5-Dehydro-D-gluconate + Nicotinamide adenine dinucleotide phosphate - reduced => Nicotinamide adenine dinucleotide phosphate + L-Idonate | cytosol | 1.1.1.264 | Y75_p4150 | -
2,5-diketo-D-gluconate reductase (NADPH) | H+ + 2,5-diketo-D-gluconate + Nicotinamide adenine dinucleotide phosphate - reduced => 5-Dehydro-D-gluconate + Nicotinamide adenine dinucleotide phosphate | cytosol | 1.1.1, 1.1.1.215 | Y75_p3624 | -
2,3 dioxo-L-gulonate reductase | H+ + Nicotinamide adenine dinucleotide - reduced + 2,3-Dioxo-L-gulonate => 3-Dehydro-L-gulonate + Nicotinamide adenine dinucleotide | cytosol | 1.1.1.130 | Y75_p3600 | -
3-keto-L-gulonate kinase | 3-Dehydro-L-gulonate + ATP => 3-keto-L-gulonate-6-phosphate + H+ + ADP | cytosol | 2.7.1.53 | Y75_p3595 | -
D(-)-tartrate dehydratase | D-tartrate => H2O + Oxaloacetate | cytosol | 4.2.1.81 | Y75_p1588 | -
L-fucose isomerase | L-Fucose <=> L-fuculose | cytosol | 5.3.1.3 | Y75_p2739 | -
L-fuculokinase | L-fuculose + ATP => ADP + L-Fuculose 1-phosphate + H+ | cytosol | 2.7.1.51 | Y75_p2740 | -
Fructose-1-phosphate kinase | D-Fructose 1-phosphate + ATP => H+ + ADP + D-Fructose 1,6-bisphosphate | cytosol | 2.7.1.56 | Y75_p2130 | -
Fructoselysine 3-epimerase | psicoselysine <=> fructoselysine | cytosol | - | Y75_p3803 | -
Fructoselysine Kinase | fructoselysine + ATP => ADP + fructoselysine Phosphate + H+ | cytosol | - | Y75_p3802 | -
Glycerol-2-phosphate phosphatase | H2O + Glycerol 2-phosphate => Glycerol + Phosphate | cytosol | 3.1.3.19 | Y75_p2486 | -
Glycerol 2-phosphate phosphatase (periplasmic) | H2O + Glycerol 2-phosphate => Phosphate + Glycerol | periplasm | 3.1.3.19 | Y75_p3942 | -
Galactarate dehydratase | D-Galactarate => H2O + 5-Dehydro-4-deoxy-D-glucarate | cytosol | 4.2.1.42 | Y75_p3050 | -
5-dehydro-4-deoxyglucarate aldolase | 5-Dehydro-4-deoxy-D-glucarate => Pyruvate + 2-Hydroxy-3-oxopropanoate | cytosol | 4.1.2.20 | Y75_p3048 | -
Hydroxypyruvate isomerase | Hydroxypyruvate <=> 2-Hydroxy-3-oxopropanoate | cytosol | 5.3.1.22 | Y75_p0494 | -
Tartronate semialdehyde reductase | 2-Hydroxy-3-oxopropanoate + H+ + Nicotinamide adenine dinucleotide - reduced <=> Nicotinamide adenine dinucleotide + (R)-Glycerate | cytosol | 1.1.1, 1.1.1.60 | Y75_p0495 or Y75_p3047 | -
L-galactonate oxidoreductase | Nicotinamide adenine dinucleotide + L-Galactonate => H+ + Nicotinamide adenine dinucleotide - reduced + D-Tagaturonate | cytosol | 1.1.1. | Y75_p4243 | -
Glucuronate isomerase (D-galacturonate) | D-Galacturonate <=> D-Tagaturonate | cytosol | 5.3.1.12 | Y75_p3017 | -
Tagaturonate reductase | D-Altronate + Nicotinamide adenine dinucleotide <=> H+ + Nicotinamide adenine dinucleotide - reduced + D-Tagaturonate | cytosol | 1.1.1.58 | Y75_p1496 | -
Galactonate dehydratase | D-Galactonate => 2-Dehydro-3-deoxy-D-galactonate + H2O | cytosol | 4.2.1.140, 4.2.1.6 | Y75_p3481 | -
2-dehydro-3-deoxygalactonokinase | ATP + 2-Dehydro-3-deoxy-D-galactonate => H+ + 2-Dehydro-3-deoxy-D-galactonate 6-phosphate + ADP | cytosol | 2.7.1.178, 2.7.1.58 | Y75_p3479 | -
Aldose-1-epimerase | beta D-Galactose => D-Galactose | periplasm | 5.1.3.3 | Y75_p0729 | -
A-galactosidase (melibiose) | Melibiose + H2O => D-Glucose + D-Galactose | cytosol | 3.2.1.22 | Y75_p4006 | -
Galactokinase | D-Galactose + ATP <=> H+ + alpha-D-Galactose 1-phosphate + ADP | cytosol | 2.7.1.6 | Y75_p2008 or Y75_p0730 | -
Glucarate dehydratase | D-Glucarate => 5-Dehydro-4-deoxy-D-glucarate + H2O | cytosol | 4.2.1.40 | Y75_p2725 or Y75_p2724 | -
Galactitol-1-phosphate dehydrogenase | Galactitol 1-phosphate + Nicotinamide adenine dinucleotide <=> D-Tagatose 6-phosphate + Nicotinamide adenine dinucleotide - reduced + H+ | cytosol | 1.1.1.251, 1.1.1. | Y75_p2052 | -
Phosphofructokinase | D-Tagatose 6-phosphate + ATP => H+ + D-Tagatose 1,6-biphosphate + ADP | cytosol | 2.7.1.11, 2.7.1.144, 2.7.1.56 | Y75_p3271 | -
Glucuronate isomerase (D-glucuronate) | D-Glucuronate <=> D-Fructuronate | cytosol | 5.3.1.12 | Y75_p3017 | -
Mannonate oxidoreductase | D-Mannonate + Nicotinamide adenine dinucleotide <=> H+ + Nicotinamide adenine dinucleotide - reduced + D-Fructuronate | cytosol | 1.1.1.57 | Y75_p4209 | -
Hydroxypyruvate reductase (NADH) | H+ + Nicotinamide adenine dinucleotide - reduced + Hydroxypyruvate => Nicotinamide adenine dinucleotide + (R)-Glycerate | cytosol | 1.1.1.26, 1.1.1.29, 1.1.1.81 | Y75_p1002 or Y75_p3624 | -
Hydroxypyruvate reductase (NADPH) | H+ + Nicotinamide adenine dinucleotide phosphate - reduced + Hydroxypyruvate => (R)-Glycerate + Nicotinamide adenine dinucleotide phosphate | cytosol | 1.1.1, 1.1.1.79, 1.1.1.81 | Y75_p1002 or Y75_p3624 | -
B-galactosidase | H2O + Lactose => D-Galactose + D-Glucose | cytosol | 3.2.1.108, 3.2.1.23 | Y75_p0333 | -
B-galactosidase | H2O + Lactose => D-Galactose + D-Glucose | periplasm | 3.2.1.108, 3.2.1.23 | Y75_p2094 | -
Lyxose isomerase | L-Lyxose => L-Xylulose | cytosol | 5.3.1.- | Y75_p3283 | -
L-xylulokinase | L-Xylulose + ATP => H+ + L-Xylulose 5-phosphate + ADP | cytosol | 2.7.1.53 | Y75_p0063 or Y75_p3595 | -
Malate decarboxylating oxidoreductase (decarboxylating) | Nicotinamide adenine dinucleotide + D-Malate => Pyruvate + CO2 + Nicotinamide adenine dinucleotide - reduced | cytosol | 1.1.1.83 | Y75_p1775 | -
2-O-alpha-mannosyl-6-phosphate-D-glycerate hydrolase | 2(alpha-D-Mannosyl-6-phosphate)-D-glycerate + H2O => (R)-Glycerate + D-Mannose 6-phosphate | cytosol | 3.2.1.170 | Y75_p0711 | -
Mannose 6-phosphate phosphatase | H2O + D-Mannose 6-phosphate => D-Mannose + Phosphate | cytosol | - | Y75_p0795 | -
Hexokinase (D-mannose:ATP) | ATP + D-Mannose => H+ + ADP + D-Mannose 6-phosphate | cytosol | 2.7.1.1, 2.7.1.7 | - | -
Phosphomannomutase | D-Mannose 1-phosphate <=> D-Mannose 6-phosphate | cytosol | 5.4.2.8 | Y75_p2011 | -
D-mannonate hydrolyase | D-Mannonate => 2-Dehydro-3-deoxy-D-gluconate + H2O | cytosol | 4.2.1.8 | Y75_p4208 | -
2-Oxobutanoate formate lyase | 2-Oxobutanoate + Coenzyme A => Propanoyl-CoA + Formate | cytosol | 2.3.1, 2.3.1.54 | ((Y75_p0874 and Y75_p3037) and Y75_p2532) or (Y75_p0874 and Y75_p3037) or (Y75_p0874 and Y75_p3037) | -
Formyl-CoA Transferase | Oxalate + Formyl-CoA <=> Oxalyl-CoA + Formate | cytosol | 2.8.3.16 | Y75_p2341 | -
Oxalyl-CoA decarboxylase | Oxalyl-CoA + H+ => Formyl-CoA + CO2 | cytosol | 4.1.1.8 | Y75_p2340 | -
Phosphoglycolate phosphatase | H2O + 2-Phosphoglycolate => Glycolate + Phosphate | cytosol | 3.1.3.18 | Y75_p3791 | -
Glycolate oxidase | Glycolate + Ubiquinone-8 => Ubiquinol-8 + Glyoxylate | cytosol | - | Y75_p2908 and Y75_p2906 and Y75_p2907 | -
Glycolate oxidase | Menaquinone 8 + Glycolate => Glyoxylate + Menaquinol 8 | cytosol | - | Y75_p2908 and Y75_p2906 and Y75_p2907 | -
Glycolate oxidase | Glycolate + 2-Demethylmenaquinone 8 => Glyoxylate + 2-Demethylmenaquinol 8 | cytosol | - | Y75_p2908 and Y75_p2906 and Y75_p2907 | -
Phytase (periplasm) | myo-Inositol hexakisphosphate + 6 H2O => myo-Inositol + 6 Phosphate | periplasm | - | Y75_p0951 | -
Phosphopentomutase 2 (deoxyribose) | 2-Deoxy-D-ribose 1-phosphate <=> 2-Deoxy-D-ribose 5-phosphate | cytosol | 5.4.2.7 | Y75_p4267 | -
Deoxyribose-phosphate aldolase | 2-Deoxy-D-ribose 5-phosphate => Glyceraldehyde 3-phosphate + Acetaldehyde | cytosol | 4.1.2.4 | Y75_p4265 | -
Phenylpropanoate Dioxygenase | H+ + Nicotinamide adenine dinucleotide - reduced + Phenylpropanoate + O2 => Nicotinamide adenine dinucleotide + cis-3-(3-carboxyethyl)-3,5-cyclohexadiene-1,2-diol | cytosol | 1.14.12.19 | Y75_p2491 and Y75_p2492 and Y75_p2493 and Y75_p2495 | -
2,3-dihydroxyphenylpropionate dehydrogenase | Nicotinamide adenine dinucleotide + cis-3-(3-carboxyethyl)-3,5-cyclohexadiene-1,2-diol => 3-(2,3-Dihydroxyphenyl)propanoate + H+ + Nicotinamide adenine dinucleotide - reduced | cytosol | 1.3.1.87 | Y75_p2494 | -
Ribose 1-phosphokinase | ATP + alpha-D-Ribose 1-phosphate => H+ + D-Ribose 1,5-bisphosphate + ADP | cytosol | - | - | -
Ribose-1,5-bisphosphokinase | ATP + D-Ribose 1,5-bisphosphate => 5-Phospho-alpha-D-ribose 1-diphosphate + ADP | cytosol | 2.7.4.23 | Y75_p3982 | -
Ribose 5-phosphate phosphatase | H2O + alpha-D-Ribose 5-phosphate => D-Ribose + Phosphate | periplasm | - | Y75_p3942 | -
L-rhamnose isomerase | L-Rhamnose <=> L-Rhamnulose | cytosol | 5.3.1.14 | Y75_p3283 | -
Rhamnulokinase | L-Rhamnulose + ATP => H+ + ADP + L-Rhamnulose 1-phosphate | cytosol | 2.7.1.5 | Y75_p3282 | -
L(+)-tartrate dehydratase | L-tartrate => H2O + Oxaloacetate | cytosol | 4.2.1.32 | Y75_p2987 and Y75_p2988 | -
Taurine dioxygenase | 2-Oxoglutarate + O2 + Taurine => Aminoacetaldehyde + Succinate + Sulfite + CO2 + H+ | cytosol | 1.14.11.17 | Y75_p0357 | -
Alpha,alpha-trehalase (periplasm) | Trehalose + H2O => 2 D-Glucose | periplasm | 3.2.1.28 | Y75_p1169 | -
UDP-N-acetyl-D-galactosamine pyrophosphohydrolase (periplasm) | UDP-N-acetyl-D-galactosamine + H2O => UMP + 2 H+ + N-Acetyl-D-galactosamine 1-phosphate | periplasm | 3.6.1.45 | Y75_p0467 | -
N-acetyl-D-galactosamine 1-phosphatase (periplasm) | H2O + N-Acetyl-D-galactosamine 1-phosphate => Phosphate + N-Acetyl-D-galactosamine | periplasm | 3.1.3.10 | - | -
UDP-N-acetyl-D-glucosamine pyrophosphohydrolase (periplasm) | UDP-N-acetyl-D-glucosamine + H2O => 2 H+ + N-Acetyl-D-glucosamine 1-phosphate + UMP | periplasm | 3.6.1.45 | Y75_p0467 | -
N-acetyl-D-glucosamine 1-phosphatase (periplasm) | N-Acetyl-D-glucosamine 1-phosphate + H2O => N-Acetyl-D-glucosamine + Phosphate | periplasm | 3.1.3.10 | - | -
UDPgalactose pyrophosphohydrolase | H2O + UDPgalactose => UMP + alpha-D-Galactose 1-phosphate + 2 H+ | periplasm | 3.6.1.45 | Y75_p0467 | -
D-galactose 1-phosphatase | alpha-D-Galactose 1-phosphate + H2O => Phosphate + D-Galactose | periplasm | 3.1.3.94 | Y75_p0975 | -
UDPglucose pyrophosphohydrolase | H2O + UDPglucose => UMP + D-Glucose 1-phosphate + 2 H+ | periplasm | 3.6.1.45, 3.6.1.8, 3.6.1.9 | Y75_p0467 | -
UDP-D-glucuronate pyrophosphohydrolase (periplasm) | UDP-D-glucuronate + H2O => D-Glucuronate 1-phosphate + UMP + 2 H+ | periplasm | - | Y75_p0467 | -
Glucuronate 1-phosphate phosphatase (periplasm) | D-Glucuronate 1-phosphate + H2O => D-Glucuronate + Phosphate | periplasm | - | - | -
Uridine hydrolase | H2O + Uridine => Uracil + D-Ribose | cytosol | 3.2.2.3 | Y75_p2124 or Y75_p0641 or Y75_p0030 | -
Xylose isomerase | D-Xylose <=> D-Xylulose | cytosol | 5.3.1.5 | Y75_p3610 | -
Xylulokinase | ATP + D-Xylulose => H+ + ADP + D-Xylulose 5-phosphate | cytosol | 2.7.1.17 | Y75_p0063 or Y75_p3611 | -
D Tagatose 1 phosphate kinase | ATP + D-Tagatose-1-phosphate => H+ + D-Tagatose 1,6-biphosphate + ADP | cytosol | - | Y75_p1698 | -
Chitobiose-6-phosphate hydrolase | H2O + chitobiose-6-phosphate => N-Acetyl-D-glucosamine + N-Acetyl-D-glucosamine 6-phosphate | cytosol | - | Y75_p1709 | - Closed in the default model.
L-fucose isomerase | D-Arabinose <=> D-Ribulose | cytosol | 5.3.1.3 | Y75_p2739 | -
Galactosamine-6-phosphate isomerase | N Acetyl D galactosamine 6 phosphate => D-Tagatose 6-phosphate | cytosol | - | Y75_p3063 | -
Gamma-glutamyl-gamma aminobutyric acid dehydrogenase | H2O + gamma-glutamyl-gamma-butyraldehyde + Nicotinamide adenine dinucleotide phosphate <=> 2 H+ + Nicotinamide adenine dinucleotide phosphate - reduced + gamma-glutamyl-gamma aminobutyric acid | cytosol | 1.2.1.- | Y75_p1275 | -
Gamma-glutamyl-gamma-aminobutyric acid hydrolase | gamma-glutamyl-gamma aminobutyric acid + H2O => 4-Aminobutanoate + L-Glutamate | cytosol | 3.5.1.94 | Y75_p1273 | -
Gamma glutamyl putrescine synthase | Putrescine + L-Glutamate + ATP => H+ + ADP + Phosphate + gamma-glutamyl-putrescine | cytosol | 6.3.1.11 | Y75_p1272 | -
Gamma glutamyl putrescine oxidase | H2O + O2 + gamma-glutamyl-putrescine => gamma-glutamyl-gamma-butyraldehyde + Ammonium + Hydrogen peroxide | cytosol | - | Y75_p1276 | -

Genes: Y75_p3624, Y75_p0336, Y75_p3595, Y75_p1374, Y75_p4149, Y75_p3117, Y75_p2646, Y75_p1898, Y75_p3604, Y75_p2833, Y75_p2184, Y75_p2185, Y75_p3956, Y75_p2389, Y75_p3145, Y75_p0030, Y75_p0656, Y75_p0345, Y75_p1362, Y75_p1275, Y75_p3587, Y75_p3972, Y75_p3978, Y75_p0502, Y75_p3973, Y75_p3016, Y75_p3760, Y75_p3143, Y75_p3142, Y75_p0062, Y75_p4078, Y75_p2491, Y75_p2492, Y75_p2493, Y75_p2495, Y75_p2124, Y75_p0641, Y75_p2804, Y75_p1709, Y75_p3479, Y75_p3651, Y75_p3480, Y75_p1370, Y75_p1172, Y75_p1171, Y75_p1170, Y75_p2376, Y75_p2377, Y75_p2494, Y75_p0337, Y75_p0565, Y75_p0198, Y75_p2939, Y75_p3600, Y75_p4265, Y75_p1588, Y75_p0795, Y75_p2739, Y75_p2740, Y75_p2676, Y75_p2737, Y75_p2341, Y75_p2130, Y75_p3804, Y75_p3803, Y75_p3802, Y75_p2486, Y75_p3942, Y75_p3566, Y75_p0657, Y75_p0975, Y75_p3050, Y75_p4243, Y75_p3481, Y75_p2008, Y75_p0730, Y75_p0729, Y75_p4006, Y75_p1273, Y75_p1276, Y75_p1272, Y75_p0446, Y75_p3048, Y75_p2725, Y75_p2724, Y75_p2052, Y75_p3242, Y75_p2908, Y75_p2906, Y75_p2907, Y75_p3261, Y75_p4151, Y75_p3741, Y75_p3017, Y75_p1372, Y75_p0383, Y75_p0338, Y75_p0341, Y75_p0494, Y75_p1002, Y75_p4150, Y75_p4082, Y75_p3594, Y75_p0333, Y75_p2094, Y75_p1391, Y75_p2736, Y75_p3283, Y75_p3575, Y75_p1775, Y75_p1589, Y75_p4209, Y75_p0711, Y75_p0323, Y75_p0321, Y75_p0322, Y75_p0115, Y75_p0391, Y75_p3759, Y75_p2850, Y75_p2848, Y75_p4208, Y75_p0874, Y75_p3037, Y75_p2532, Y75_p0339, Y75_p2340, Y75_p1364, Y75_p1371, Y75_p1365, Y75_p1366, Y75_p1367, Y75_p1368, Y75_p1369, Y75_p1375, Y75_p3271, Y75_p3791, Y75_p2633, Y75_p0667, Y75_p0951, Y75_p2011, Y75_p3039, Y75_p2851, Y75_p3796, Y75_p4267, Y75_p2263, Y75_p3982, Y75_p3415, Y75_p0063, Y75_p4084, Y75_p3592, Y75_p0061, Y75_p3282, Y75_p3284, Y75_p2643, Y75_p1496, Y75_p2987, Y75_p2988, Y75_p0357, Y75_p3054, Y75_p3059, Y75_p2057, Y75_p2058, Y75_p4124, Y75_p1872, Y75_p1871, Y75_p3658, Y75_p1169, Y75_p0495, Y75_p3047, Y75_p0467, Y75_p0732, Y75_p0731, Y75_p0503, Y75_p4083, Y75_p3610, Y75_p3611, Y75_p1698, Y75_p3063